KBase model GCF_000237085.1: Streptomycin biosynthesis
Organism: Acetivibrio clariflavus DSM 19732
5 reactions and 6 genes.
The model file names no subsystems; reactions are grouped by the subsystem or pathway that their identifiers have in BiGG, VMH, KEGG or MetaCyc, so a group may be only a fragment of its pathway.

1. dTTP:alpha-D-glucose-1-phosphate thymidylyltransferase (rxn01675_c0), EC 2.7.7.24
   Glucose-1-phosphate + TTP ⇌ PPi + dTDPglucose  (cytosol)
   Genes: CLOCL_RS13850

2. dTDPglucose 4,6-hydro-lyase (rxn01997_c0), EC 4.2.1.46
   dTDPglucose → H2O + dTDP-4-oxo-6-deoxy-D-glucose  (cytosol)
   Genes: CLOCL_RS20490 and CLOCL_RS06970

3. dTDP-4-dehydro-6-deoxy-D-glucose 3,5-epimerase (rxn02000_c0), EC 5.1.3.13
   dTDP-4-oxo-6-deoxy-D-glucose ⇌ dTDP-4-oxo-L-rhamnose  (cytosol)
   Genes: CLOCL_RS13860

4. dTDP-6-deoxy-L-mannose:NADP+ 4-oxidoreductase (rxn02003_c0), EC 1.1.1.133
   NADP + dTDP-rhamnose ⇌ NADPH + H+ + dTDP-4-oxo-L-rhamnose  (cytosol)
   Genes: CLOCL_RS13855

5. ATP:D-glucose 6-phosphotransferase (rxn00216_c0), EC 2.7.1.1, 2.7.1.2
   ATP + D-Glucose ⇌ ADP + H+ + D-glucose-6-phosphate  (cytosol)
   Genes: CLOCL_RS18860